One subsystem of AC (cumbof/muODE), a genome-scale metabolic model of an organism or community that the file does not name: 10 reactions and 9 genes.

1. hydrogen-carbonate:L-glutamine amido-ligase (ADP-forming, carbamate-phosphorylating), EC 6.3.5.5
   H2O + 2 ATP + L-Glutamine + H2CO3 => Phosphate + 2 H+ + 2 ADP + L-Glutamate + Carbamoylphosphate  (cytosol)
   Genes: CP102254_1_2507 and CP102254_1_2508

2. Acetyl-CoA:L-glutamate N-acetyltransferase, EC 2.3.1.1
   L-Glutamate + Acetyl-CoA => H+ + CoA + N-Acetyl-L-glutamate  (cytosol)
   Genes: CP102254_1_1973 or CP102254_1_1980

3. ATP:N-acetyl-L-glutamate 5-phosphotransferase, EC 2.7.2.8
   ATP + N-Acetyl-L-glutamate <=> ADP + n-acetylglutamyl-phosphate  (cytosol)
   Genes: CP102254_1_1972

4. N-acetyl-L-glutamate-5-semialdehyde:NADP+ 5-oxidoreductase (phosphrylating), EC 1.2.1.38
   Phosphate + NADP + 2-Acetamido-5-oxopentanoate <=> H+ + NADPH + n-acetylglutamyl-phosphate  (cytosol)
   Genes: CP102254_1_1974

5. N2-Acetyl-L-ornithine:L-glutamate N-acetyltransferase, EC 2.3.1.35
   L-Glutamate + N-Acetylornithine => N-Acetyl-L-glutamate + Ornithine  (cytosol)
   Genes: CP102254_1_1973

6. Carbamoyl-phosphate:L-ornithine carbamoyltransferase, EC 2.1.3.3
   Carbamoylphosphate + Ornithine => Phosphate + H+ + Citrulline  (cytosol)
   Genes: CP102254_1_2703

7. L-Citrulline:L-aspartate ligase (AMP-forming), EC 6.3.4.5
   ATP + L-Aspartate + Citrulline => PPi + 2 H+ + AMP + L-Argininosuccinate  (cytosol)
   Genes: CP102254_1_1975

8. 2-(Nomega-L-arginino)succinate arginine-lyase (fumarate-forming), EC 4.3.2.1
   L-Argininosuccinate <=> Fumarate + L-Arginine  (cytosol)
   Genes: CP102254_1_1980

9. N2-Acetyl-L-ornithine:2-oxoglutarate aminotransferase, EC 2.6.1.11
   2-Oxoglutarate + N-Acetylornithine <=> L-Glutamate + 2-Acetamido-5-oxopentanoate  (cytosol)
   Genes: CP102254_1_1971

10. rxn07456, EC 6.3.5.5
   NH3 + 2 ATP + H2CO3 => Phosphate + 2 H+ + 2 ADP + Carbamoylphosphate  (cytosol)
   Genes: CP102254_1_2507 and CP102254_1_2508

Genes: CP102254_1_1973, CP102254_1_1980, CP102254_1_2507, CP102254_1_2508, CP102254_1_2703, CP102254_1_1975, CP102254_1_1971, CP102254_1_1972, CP102254_1_1974

Subsystem: L-arginine biosynthesis II (acetyl cycle)